Methane metabolism in Bacillus cereus VD184
Subsystem of AGORA2 Bacillus cereus VD184, a genome-scale metabolic model of Bacillus cereus VD184, version 2.01. It holds 4 reactions and 4 genes.

- alpha,beta-Dihydroxyethyl-ThDP + formaldehyde ⇌ glycerone + proton + Thiamine diphosphate in the cytosol. alpha,beta-Dihydroxyethyl-TPP:formaldehyde glycolaldehydetransferase, encoded by WP_000366452.1.
- formaldehyde + D-xylulose 5-phosphate(2-) ⇌ glycerone + Glyceraldehyde 3-phosphate in the cytosol. D-Xylulose-5-phosphate:formaldehyde glycolaldehydetransferase, encoded by WP_000366452.1.
- 5,10-Methylenetetrahydromethanopterin + Nicotinamide adenine dinucleotide phosphate ⇌ 5,10-Methenyl-5,6,7,8-tetrahydromethanopterin + Nicotinamide adenine dinucleotide phosphate - reduced in the cytosol. 5,10-Methylenetetrahydromethanopterin: NADP+ Oxidoreductase, encoded by WP_000259555.1.
- S-(hydroxymethyl)glutathione(1-) + Nicotinamide adenine dinucleotide phosphate ⇌ S-formylglutathionate(1-) + proton + Nicotinamide adenine dinucleotide phosphate - reduced in the cytosol. S-(hydroxymethyl)glutathione:NADP+ oxidoreductase (EC 1.1.1.284), encoded by WP_000649085.1 or IKC_RS15640.

Genes: WP_000366452.1, WP_000259555.1, WP_000649085.1, IKC_RS15640